Pathway: Histidine metabolism - Curtobacterium sp. TXMA1
KEGG pathway curt00340
Organism: Curtobacterium sp. TXMA1 (Prokaryotes > Bacteria > Actinomycetota > Curtobacterium)
The steps and any description are KEGG's general ones. This genome's genes are matched to them by orthology.
Only part of this genome's gene assignments is listed here.
Class: Metabolism > Amino acid metabolism

Histidine biosynthesis, PRPP => histidine (module M00026, complete in this genome):
(1) 5-Phospho-alpha-D-ribose 1-diphosphate <=> 1-(5-Phospho-D-ribosyl)-ATP. 1-(5-Phospho-D-ribosyl)-ATP + Diphosphate <=> ATP + 5-Phospho-alpha-D-ribose 1-diphosphate (R01071, EC 2.4.2.17). Catalysed by ATP phosphoribosyltransferase: hisG (LCG91_08590).
(2) 1-(5-Phospho-D-ribosyl)-ATP => Phosphoribosyl-AMP. 1-(5-Phospho-D-ribosyl)-ATP + H2O <=> Phosphoribosyl-AMP + Diphosphate (R04035, EC 3.6.1.31). Catalysed by phosphoribosyl-ATP pyrophosphohydrolase: LCG91_08595.
(3) Phosphoribosyl-AMP => 5-(5-Phospho-D-ribosylaminoformimino)-1-(5-phosphoribosyl)-imidazole-4-carboxamide. Phosphoribosyl-AMP + H2O <=> 5-(5-Phospho-D-ribosylaminoformimino)-1-(5-phosphoribosyl)-imidazole-4-carboxamide (R04037, EC 3.5.4.19). Catalysed by phosphoribosyl-AMP cyclohydrolase: hisI (LCG91_08580).
(4) 5-(5-Phospho-D-ribosylaminoformimino)-1-(5-phosphoribosyl)-imidazole-4-carboxamide => N-(5'-Phospho-D-1'-ribulosylformimino)-5-amino-1-(5''-phospho-D-ribosyl)-4-imidazolecarboxamide. Reaction R04640.
(5) N-(5'-Phospho-D-1'-ribulosylformimino)-5-amino-1-(5''-phospho-D-ribosyl)-4-imidazolecarboxamide => D-erythro-1-(Imidazol-4-yl)glycerol 3-phosphate. N-(5'-Phospho-D-1'-ribulosylformimino)-5-amino-1-(5''-phospho-D-ribosyl)-4-imidazolecarboxamide + L-Glutamine <=> D-erythro-1-(Imidazol-4-yl)glycerol 3-phosphate + 1-(5'-Phosphoribosyl)-5-amino-4-imidazolecarboxamide + L-Glutamate (R04558, EC 4.3.2.10). Catalysed by imidazole glycerol-phosphate synthase subunit HisF: hisF (LCG91_08585); imidazole glycerol-phosphate synthase subunit HisH: hisH (LCG91_05490).
(6) D-erythro-1-(Imidazol-4-yl)glycerol 3-phosphate => 3-(Imidazol-4-yl)-2-oxopropyl phosphate. D-erythro-1-(Imidazol-4-yl)glycerol 3-phosphate <=> 3-(Imidazol-4-yl)-2-oxopropyl phosphate + H2O (R03457, EC 4.2.1.19). Catalysed by imidazoleglycerol-phosphate dehydratase: hisB (LCG91_05485).
(7) 3-(Imidazol-4-yl)-2-oxopropyl phosphate <=> L-Histidinol phosphate. Reaction R03243.
(8) L-Histidinol phosphate => L-Histidinol. Reaction R03013.
(9) L-Histidinol => L-Histidinal. L-Histidinol + NAD+ <=> L-Histidinal + NADH + H+ (R03012, EC 1.1.1.23). Catalysed by histidinol dehydrogenase: hisD (LCG91_06425).
(10) L-Histidinal => L-Histidine. L-Histidinal + H2O + NAD+ <=> L-Histidine + NADH + H+ (R01163, EC 1.1.1.23). Catalysed by histidinol dehydrogenase: hisD.

Modules complete in this genome:
Histidine biosynthesis, PRPP => histidine (M00026)
